thiazole component of thiamine diphosphate biosynthesis II in [Clostridium] innocuum
Subsystem of I46 (AGStecher/OMM12-Resource), a genome-scale metabolic model of [Clostridium] innocuum. It holds 3 reactions and 3 genes.

- H+ + Pyruvate + Glyceraldehyde3-phosphate => CO2 + 1-deoxy-D-xylulose5-phosphate in the cytosol. 1-Deoxy-D-xylulose-5-phosphate pyruvate-lyase (carboxylating) (EC 2.2.1.7, 4.1.3.37), encoded by QQR26452_1.
- L-Cysteine + a [ThiI sulfur-carrier protein]-L-cysteine => L-Alanine + a ThiI persulfide in the cytosol. RXN-9787 (EC 2.8.1.7), encoded by QQR26574_1 or QQR26646_1.
- 2 Reducedferredoxin + a ThiI persulfide + Adenylated-ThiS-Proteins => AMP + 2 Oxidizedferredoxin + a [ThiI sulfur-carrier protein]-L-cysteine + C-terminal Gly-NH-CH(2)-C(O)SH residue in the cytosol. RXN-9788 (EC 2.8.1.7), encoded by QQR26574_1 or QQR26646_1.